One subsystem of iMM904 (cselig/COBRApy_tools), a genome-scale metabolic model of Saccharomyces cerevisiae S288C: 22 reactions and 29 genes.

reaction | equation | compartment | EC | gene rule | PMID
enolase | D Glycerate 2 phosphate ⇌ H2O + Phosphoenolpyruvate | cytosol | 4.2.1.11 | ERR2 or ENO1 or ENO2 or ERR1 or ERR3 | -
pyruvate kinase | ADP + H + Phosphoenolpyruvate → ATP + Pyruvate | cytosol | 2.7.1.40 | CDC19 or PYK2 | -
D Fructose 1 phosphate D glyceraldehyde 3 phosphate lyase | D Fructose 1 phosphate ⇌ Dihydroxyacetone phosphate + D Glyceraldehyde | cytosol | 4.1.2.13 | FBA1 | -
fructose bisphosphate aldolase | D Fructose 1 6 bisphosphate ⇌ Dihydroxyacetone phosphate + Glyceraldehyde 3 phosphate | cytosol | 4.1.2.13 | FBA1 | -
Sedoheptulose 1 7 bisphosphate D glyceraldehyde 3 phosphate lyase | Sedoheptulose 1 7 bisphosphate ⇌ Dihydroxyacetone phosphate + D Erythrose 4 phosphate | cytosol | 4.1.2.13 | FBA1 | -
triose phosphate isomerase | Dihydroxyacetone phosphate ⇌ Glyceraldehyde 3 phosphate | cytosol | 5.3.1.1 | TPI1 | -
glyceraldehyde 3 phosphate dehydrogenase | Glyceraldehyde 3 phosphate + Nicotinamide adenine dinucleotide + Phosphate ⇌ 3 Phospho D glyceroyl phosphate + H + Nicotinamide adenine dinucleotide reduced | cytosol | 1.2.1.12 | TDH1 or TDH2 or TDH3 | -
Diphosphoglyceromutase | 3 Phospho D glyceroyl phosphate ⇌ 2 3 Disphospho D glycerate + H | cytosol | 5.4.2.4 | GPM1 | -
phosphoglycerate kinase | 3 Phospho D glycerate + ATP ⇌ 3 Phospho D glyceroyl phosphate + ADP | cytosol | 2.7.2.3 | PGK1 | -
Glucokinase | ATP + D Glucose → ADP + beta D glucose 6 phosphate + H | cytosol | 2.7.1.2 | GLK1 | -
Glucose 6 phosphate isomerase | D Glucose 6 phosphate ⇌ beta D glucose 6 phosphate | cytosol | 5.3.1.9 | PGI1 | -
Glucose 6 phosphate isomerase | beta D glucose 6 phosphate ⇌ D Fructose 6 phosphate | cytosol | 5.3.1.9 | PGI1 | -
phosphofructokinase | ATP + D Fructose 6 phosphate → ADP + D Fructose 1 6 bisphosphate + H | cytosol | 2.7.1.11 | PFK1 and PFK2 | -
glucose 6 phosphate isomerase | D Glucose 6 phosphate ⇌ D Fructose 6 phosphate | cytosol | 5.3.1.9 | PGI1 | -
hexokinase D glucoseATP | ATP + D Glucose → ADP + D Glucose 6 phosphate + H | cytosol | 2.7.1.1 | HXK1 or HXK2 or GLK1 | -
hexokinase D mannoseATP | ATP + D Mannose → ADP + H + D Mannose 6 phosphate | cytosol | 2.7.1.7 | HXK1 or HXK2 | -
hexokinase D fructoseATP | ATP + D Fructose → ADP + D Fructose 6 phosphate + H | cytosol | 2.7.1.1 | HXK1 or HXK2 | -
pyruvate dehydrogenase dihydrolipoamide dehydrogenase | Dihydrolipoamide + Nicotinamide adenine dinucleotide → H + Lipoamide + Nicotinamide adenine dinucleotide reduced | mitochondria | 1.8.1.4 | KGD1 and KGD2 and LPD1 | -
pyruvate dehydrogenase | Coenzyme A + Nicotinamide adenine dinucleotide + Pyruvate → Acetyl CoA + CO2 + Nicotinamide adenine dinucleotide reduced | mitochondria | 1.2.4.1 | (PDB1 and PDA1) and LAT1 and LPD1 and PDX1 | -
Phosphofructokinase | ATP + D Tagatose 6 phosphate → ADP + H + D Tagatose 1 6 biphosphate | cytosol | 2.7.1.11 | PFK1 and PFK2 | -
phosphofructokinase s7p | ATP + Sedoheptulose 7 phosphate → ADP + H + Sedoheptulose 1 7 bisphosphate | cytosol | 2.7.1.11 | PFK1 and PFK2 | -
phosphoglycerate mutase | D Glycerate 2 phosphate ⇌ 3 Phospho D glycerate | cytosol | 5.4.2.1 | GPM1 or GPM2 or GPM3 | -

Genes: GPM1, ERR2, ENO1, ENO2, ERR1, ERR3, FBA1, PGI1, TDH1, TDH2, TDH3, GLK1, HXK1, HXK2, KGD1, KGD2, LPD1, PDB1, PDA1, LAT1, PDX1, PFK1, PFK2, PGK1, GPM2, GPM3, CDC19, PYK2, TPI1

Subsystem: GlycolysisGluconeogenesis